Fatty acid oxidation in Homo sapiens (part 3 of 3)
Subsystem of Block_7_Print_Model (tkn-tub/bioelectrodynamics), a genome-scale metabolic model of Homo sapiens. It holds 518 reactions and 65 genes.
The model file names no subsystems; reactions are grouped by the subsystem or pathway that their identifiers have in BiGG, VMH, KEGG or MetaCyc, so a group may be only a fragment of its pathway.

358. 3-Hydroxyacyl Coenzyme A Dehydrogenase, EC 1.1.1.35, 1.1.1.211
   Cis-(3S)-Hydroxytetradec-5-Enoyl Coenzyme A + NAD+ → 3-Oxomyrist-5-Enoyl Coenzyme A + H+ + NADH  (mitochondrion)
   Genes: HSD17B10 or HADHA or HADH

359. Acetyl Coenzyme A C-Acyltransferase, EC 2.3.1.16, 1.1.1.211
   3-Oxomyrist-5-Enoyl Coenzyme A + CoA → Acetyl Coenzyme A + Cis-Dodec-3-Enoyl Coenzyme A  (mitochondrion)
   Genes: HADHA or HADHB or ACAA2

360. Medium-Chain Acyl Coenzyme A Dehydrogenase, EC 1.3.8.7, 1.3.8.8, 1.3.8.9, 1.3.99.-
   13Z-Eicosenoyl Coenzyme A + FAD → Trans,Cis-2,13-Eicosadienoyl Coenzyme A + FADH2  (mitochondrion)
   Genes: ACADVL or ACADL or ACADM or ACAD9

361. Enoyl Coenzyme A Hydratase, EC 4.2.1.17
   Trans,Cis-2,13-Eicosadienoyl Coenzyme A + H2O → 3(S)-Hydroxy-13-Cis-Eicosenoyl Coenzyme A  (mitochondrion)
   Genes: HADHA or ECHS1

362. 3-Hydroxyacyl Coenzyme A Dehydrogenase, EC 1.1.1.35, 1.1.1.211
   3(S)-Hydroxy-13-Cis-Eicosenoyl Coenzyme A + NAD+ → 3-Oxo-13-Cis-Eicosenoyl Coenzyme A + H+ + NADH  (mitochondrion)
   Genes: HSD17B10 or HADHA or HADH

363. Acetyl Coenzyme A C-Acyltransferase, EC 2.3.1.16, 1.1.1.211
   3-Oxo-13-Cis-Eicosenoyl Coenzyme A + CoA → Acetyl Coenzyme A + 11Z-Octadecenoyl Coenzyme A  (mitochondrion)
   Genes: HADHA or HADHB or ACAA2

364. Medium-Chain Acyl Coenzyme A Dehydrogenase, EC 1.3.8.7, 1.3.8.8, 1.3.8.9, 1.3.99.-
   FAD + 11Z-Octadecenoyl Coenzyme A → Trans,Cis-Octadeca-2,11-Dienoyl Coenzyme A + FADH2  (mitochondrion)
   Genes: ACADVL or ACADL or ACADM or ACAD9

365. Enoyl Coenzyme A Hydratase, EC 4.2.1.17
   Trans,Cis-Octadeca-2,11-Dienoyl Coenzyme A + H2O → (S)-3-Hydroxy-11-Cis-Octadecenoyl Coenzyme A  (mitochondrion)
   Genes: HADHA or ECHS1

366. 3-Hydroxyacyl Coenzyme A Dehydrogenase, EC 1.1.1.35, 1.1.1.211
   (S)-3-Hydroxy-11-Cis-Octadecenoyl Coenzyme A + NAD+ → 3-Oxo-11-Cis-Octadecenoyl Coenzyme A + H+ + NADH  (mitochondrion)
   Genes: HSD17B10 or HADHA or HADH

367. Acetyl Coenzyme A C-Acyltransferase, EC 2.3.1.16, 1.1.1.211
   3-Oxo-11-Cis-Octadecenoyl Coenzyme A + CoA → Acetyl Coenzyme A + Palmitoleyl Coenzyme A  (mitochondrion)
   Genes: HADHA or HADHB or ACAA2

368. Acyl Coenzyme A Oxidase, EC 1.3.3.6
   4-Decenoyl Coenzyme A → 2,4-Decadienoyl Coenzyme A + 2 H+  (peroxisome)
   Genes: ACOX3 or ACOX1

369. HMR 3396, EC 1.1.1.35, 1.1.1.211
   10Z-Heptadecenoyl Coenzyme A + 7 CoA + 6 FAD + 7 H2O + 7 NAD+ → 7 Acetyl Coenzyme A + 6 FADH2 + 7 H+ + 7 NADH + Propanoyl Coenzyme A  (mitochondrion)

370. HMR 3397, EC 2.3.1.16
   9Z-Heptadecenoyl Coenzyme A + 7 CoA + 6 FAD + 7 H2O + 7 NAD+ → 7 Acetyl Coenzyme A + 6 FADH2 + 7 H+ + 7 NADH + Propanoyl Coenzyme A  (mitochondrion)

371. Enoyl Coenzyme A Hydratase, EC 4.2.1.17, 1.1.1.35, 1.1.1.211, 1.3.8.7, 1.3.8.8, 1.3.8.9, 2.3.1.16
   9E-Tetradecenoyl Coenzyme A + 6 CoA + 5 FAD + 6 H2O + 6 NAD+ → 7 Acetyl Coenzyme A + 5 FADH2 + 6 H+ + 6 NADH  (mitochondrion)
   Genes: ACAA1 or HSD17B10 or ACADVL or HADHA or ACADL or ACADM or ECHS1 or HADHB or HADH or ACAA2 or ACAD9

372. Enoyl Coenzyme A Hydratase, EC 4.2.1.17, 1.1.1.35, 1.1.1.211, 1.3.8.7, 1.3.8.8, 1.3.8.9, 2.3.1.16
   13Z-Octadecenoyl Coenzyme A + 8 CoA + 7 FAD + 8 H2O + 8 NAD+ → 9 Acetyl Coenzyme A + 7 FADH2 + 8 H+ + 8 NADH  (mitochondrion)
   Genes: ACAA1 or HSD17B10 or ACADVL or HADHA or ACADL or ACADM or ECHS1 or HADHB or HADH or ACAA2 or ACAD9

373. Enoyl Coenzyme A Hydratase, EC 4.2.1.17, 1.1.1.35, 1.1.1.211, 1.3.8.7, 1.3.8.8, 1.3.8.9, 2.3.1.16
   9E-Octadecenoic Acid + 8 CoA + 7 FAD + 8 H2O + 8 NAD+ → 9 Acetyl Coenzyme A + 7 FADH2 + 8 H+ + 8 NADH  (mitochondrion)
   Genes: ACAA1 or HSD17B10 or ACADVL or HADHA or ACADL or ACADM or ECHS1 or HADHB or HADH or ACAA2 or ACAD9

374. Enoyl Coenzyme A Hydratase, EC 4.2.1.17, 1.1.1.35, 1.1.1.211, 1.3.8.7, 1.3.8.8, 1.3.8.9, 2.3.1.16
   7Z-Octadecenoyl Coenzyme A + 8 CoA + 7 FAD + 8 H2O + 8 NAD+ → 9 Acetyl Coenzyme A + 7 FADH2 + 8 H+ + 8 NADH  (mitochondrion)
   Genes: ACAA1 or HSD17B10 or ACADVL or HADHA or ACADL or ACADM or ECHS1 or HADHB or HADH or ACAA2 or ACAD9

375. Enoyl Coenzyme A Hydratase, EC 4.2.1.17, 1.1.1.35, 1.1.1.211, 1.3.8.7, 1.3.8.8, 1.3.8.9, 2.3.1.16
   8 CoA + 6 FAD + 8 H2O + (6Z,9Z)-Octadecadienoyl Coenzyme A + 8 NAD+ → 9 Acetyl Coenzyme A + 6 FADH2 + 8 H+ + 8 NADH  (mitochondrion)
   Genes: ACAA1 or HSD17B10 or ACADVL or HADHA or ACADL or ACADM or ECHS1 or HADHB or HADH or ACAA2 or ACAD9

376. Enoyl Coenzyme A Hydratase, EC 4.2.1.17, 1.1.1.35, 1.1.1.211, 1.3.8.7, 1.3.8.8, 1.3.8.9, 2.3.1.16
   9Z-Eicosenoyl Coenzyme A + 9 CoA + 8 FAD + 9 H2O + 9 NAD+ → 10 Acetyl Coenzyme A + 8 FADH2 + 9 H+ + 9 NADH  (mitochondrion)
   Genes: ACAA1 or HSD17B10 or ACADVL or HADHA or ACADL or ACADM or ECHS1 or HADHB or HADH or ACAA2 or ACAD9

377. Enoyl Coenzyme A Hydratase, EC 4.2.1.17, 1.1.1.35, 1.1.1.211, 1.3.8.7, 1.3.8.8, 1.3.8.9, 2.3.1.16
   8Z,11Z-Eicosadienoyl Coenzyme A + 9 CoA + 7 FAD + 9 H2O + 9 NAD+ → 10 Acetyl Coenzyme A + 7 FADH2 + 9 H+ + 9 NADH  (mitochondrion)
   Genes: ACAA1 or HSD17B10 or ACADVL or HADHA or ACADL or ACADM or ECHS1 or HADHB or HADH or ACAA2 or ACAD9

378. Enoyl Coenzyme A Hydratase, EC 4.2.1.17, 1.1.1.35, 1.1.1.211, 1.3.8.7, 1.3.8.8, 1.3.8.9, 2.3.1.16
   5Z,8Z,11Z-Eicosatrienoyl Coenzyme A + 9 CoA + 6 FAD + 9 H2O + 9 NAD+ → 10 Acetyl Coenzyme A + 6 FADH2 + 9 H+ + 9 NADH  (mitochondrion)
   Genes: ACAA1 or HSD17B10 or ACADVL or HADHA or ACADL or ACADM or ECHS1 or HADHB or HADH or ACAA2 or ACAD9

379. Enoyl Coenzyme A Hydratase, EC 4.2.1.17, 1.1.1.35, 1.1.1.211, 1.3.8.7, 1.3.8.8, 1.3.8.9, 2.3.1.16
   11Z-Docosenoyl Coenzyme A + 10 CoA + 9 FAD + 10 H2O + 10 NAD+ → 11 Acetyl Coenzyme A + 9 FADH2 + 10 H+ + 10 NADH  (mitochondrion)
   Genes: ACAA1 or HSD17B10 or ACADVL or HADHA or ACADL or ACADM or ECHS1 or HADHB or HADH or ACAA2 or ACAD9

380. Enoyl Coenzyme A Hydratase, EC 4.2.1.17, 1.1.1.35, 1.1.1.211, 1.3.8.7, 1.3.8.8, 1.3.8.9, 2.3.1.16
   Adrenoyl Coenzyme A + 10 CoA + 6 FAD + 10 H2O + 10 NAD+ → 11 Acetyl Coenzyme A + 6 FADH2 + 10 H+ + 10 NADH  (mitochondrion)
   Genes: ACAA1 or HSD17B10 or ACADVL or HADHA or ACADL or ACADM or ECHS1 or HADHB or HADH or ACAA2 or ACAD9

381. Enoyl Coenzyme A Hydratase, EC 4.2.1.17, 1.1.1.35, 1.1.1.211, 1.3.8.7, 1.3.8.8, 1.3.8.9, 2.3.1.16
   10 CoA + (4Z,7Z,10Z,13Z,16Z)-Docosapentaenoyl Coenzyme A + 5 FAD + 10 H2O + 10 NAD+ → 11 Acetyl Coenzyme A + 5 FADH2 + 10 H+ + 10 NADH  (mitochondrion)
   Genes: ACAA1 or HSD17B10 or ACADVL or HADHA or ACADL or ACADM or ECHS1 or HADHB or HADH or ACAA2 or ACAD9

382. Enoyl Coenzyme A Hydratase, EC 4.2.1.17, 1.1.1.35, 1.1.1.211, 1.3.8.7, 1.3.8.8, 1.3.8.9, 2.3.1.16
   (11Z,14Z)-Icosadienoyl Coenzyme A + 9 CoA + 7 FAD + 9 H2O + 9 NAD+ → 10 Acetyl Coenzyme A + 7 FADH2 + 9 H+ + 9 NADH  (mitochondrion)
   Genes: ACAA1 or HSD17B10 or ACADVL or HADHA or ACADL or ACADM or ECHS1 or HADHB or HADH or ACAA2 or ACAD9

383. Enoyl Coenzyme A Hydratase, EC 4.2.1.17, 1.1.1.35, 1.1.1.211, 1.3.8.7, 1.3.8.8, 1.3.8.9, 2.3.1.16
   13Z,16Z-Docosadienoyl Coenzyme A + 10 CoA + 8 FAD + 10 H2O + 10 NAD+ → 11 Acetyl Coenzyme A + 8 FADH2 + 10 H+ + 10 NADH  (mitochondrion)
   Genes: ACAA1 or HSD17B10 or ACADVL or HADHA or ACADL or ACADM or ECHS1 or HADHB or HADH or ACAA2 or ACAD9

384. Enoyl Coenzyme A Hydratase, EC 4.2.1.17, 1.1.1.35, 1.1.1.211, 1.3.8.7, 1.3.8.8, 1.3.8.9, 2.3.1.16
   10Z,13Z,16Z-Docosatrienoyl Coenzyme A + 10 CoA + 7 FAD + 10 H2O + 10 NAD+ → 11 Acetyl Coenzyme A + 7 FADH2 + 10 H+ + 10 NADH  (mitochondrion)
   Genes: ACAA1 or HSD17B10 or ACADVL or HADHA or ACADL or ACADM or ECHS1 or HADHB or HADH or ACAA2 or ACAD9

385. Enoyl Coenzyme A Hydratase, EC 4.2.1.17, 1.1.1.35, 1.1.1.211, 1.3.8.7, 1.3.8.8, 1.3.8.9, 2.3.1.16
   8 CoA + 5 FAD + 8 H2O + Alpha-Linolenoyl Coenzyme A + 8 NAD+ → 9 Acetyl Coenzyme A + 5 FADH2 + 8 H+ + 8 NADH  (mitochondrion)
   Genes: ACAA1 or HSD17B10 or ACADVL or HADHA or ACADL or ACADM or ECHS1 or HADHB or HADH or ACAA2 or ACAD9

386. Enoyl Coenzyme A Hydratase, EC 4.2.1.17, 1.1.1.35, 1.1.1.211, 1.3.8.7, 1.3.8.8, 1.3.8.9, 2.3.1.16
   9 CoA + (8Z,11Z,14Z,17Z)-Eicosatetraenoyl Coenzyme A + 5 FAD + 9 H2O + 9 NAD+ → 10 Acetyl Coenzyme A + 5 FADH2 + 9 H+ + 9 NADH  (mitochondrion)
   Genes: ACAA1 or HSD17B10 or ACADVL or HADHA or ACADL or ACADM or ECHS1 or HADHB or HADH or ACAA2 or ACAD9

387. Enoyl Coenzyme A Hydratase, EC 4.2.1.17, 1.1.1.35, 1.1.1.211, 1.3.8.7, 1.3.8.8, 1.3.8.9, 2.3.1.16
   Docosa-7,10,13,16,19-All-Cis-Pentaenoyl Coenzyme A + 10 CoA + 5 FAD + 10 H2O + 10 NAD+ → 11 Acetyl Coenzyme A + 5 FADH2 + 10 H+ + 10 NADH  (mitochondrion)
   Genes: ACAA1 or HSD17B10 or ACADVL or HADHA or ACADL or ACADM or ECHS1 or HADHB or HADH or ACAA2 or ACAD9

388. Enoyl Coenzyme A Hydratase, EC 4.2.1.17, 1.1.1.35, 1.1.1.211, 1.3.8.7, 1.3.8.8, 1.3.8.9, 2.3.1.16
   11Z,14Z,17Z-Eicosatrienoyl Coenzyme A + 9 CoA + 6 FAD + 9 H2O + 9 NAD+ → 10 Acetyl Coenzyme A + 6 FADH2 + 9 H+ + 9 NADH  (mitochondrion)
   Genes: ACAA1 or HSD17B10 or ACADVL or HADHA or ACADL or ACADM or ECHS1 or HADHB or HADH or ACAA2 or ACAD9

389. Enoyl Coenzyme A Hydratase, EC 4.2.1.17, 1.1.1.35, 1.1.1.211, 1.3.8.7, 1.3.8.8, 1.3.8.9, 2.3.1.16
   13Z,16Z,19Z-Docosatrienoyl Coenzyme A + 10 CoA + 7 FAD + 10 H2O + 10 NAD+ → 11 Acetyl Coenzyme A + 7 FADH2 + 10 H+ + 10 NADH  (mitochondrion)
   Genes: ACAA1 or HSD17B10 or ACADVL or HADHA or ACADL or ACADM or ECHS1 or HADHB or HADH or ACAA2 or ACAD9

390. Enoyl Coenzyme A Hydratase, EC 4.2.1.17, 1.1.1.35, 1.1.1.211, 1.3.8.7, 1.3.8.8, 1.3.8.9, 2.3.1.16
   10Z,13Z,16Z,19Z-Docosatetraenoyl Coenzyme A + 10 CoA + 6 FAD + 10 H2O + 10 NAD+ → 11 Acetyl Coenzyme A + 6 FADH2 + 10 H+ + 10 NADH  (mitochondrion)
   Genes: ACAA1 or HSD17B10 or ACADVL or HADHA or ACADL or ACADM or ECHS1 or HADHB or HADH or ACAA2 or ACAD9

391. Acylcoa Hydrolase, Peroxisome
   H2O + Hexanoyl Coenzyme A (N-C6:0Coenzyme A) → CoA + H+ + Hexanoate (N-C6:0)  (peroxisome)

392. Transport of Isovaleryl Coenzyme A from Mitochondria into Cytosol
   Isovaleryl Coenzyme A [mitochondrion] → Isovaleryl Coenzyme A [cytoplasm]
   Genes: DBI

393. Palmitate:Coa Ligase (AMP-Forming), EC 6.2.1.3
   ATP + CoA + Hexadecanoate (N-C16:0) → AMP + Palmitoyl Coenzyme A (N-C16:0 Coenzyme A) + Diphosphate  (endoplasmic_reticulum)
   Genes: ACSL4 or ACSL3 or ACSBG2 or SLC27A2 or ACSL1 or ACSL6 or ACSL5

394. Palmitoyl Coenzyme A:L-Carnitine O-Palmitoyltransferase, EC 2.3.1.21
   L-Carnitine + Palmitoyl Coenzyme A (N-C16:0 Coenzyme A) → CoA + L-Palmitoylcarnitine  (endoplasmic_reticulum)
   Genes: CPT1A and CPT2

395. Palmitoyl Coenzyme A:L-Carnitine O-Palmitoyltransferase, EC 2.3.1.21
   Malonyl-Carnitin + CoA → L-Carnitine + H+ + Malonyl Coenzyme A  (peroxisome)
   Genes: CPT1A and CPT2

396. Production of Adipoyl Carnitine
   Adipoyl Coenzyme A + L-Carnitine → Adipoyl Carnitine + CoA  (peroxisome)
   Genes: CROT

397. Transport of Adipoyl Carnitine into Cytosol
   Adipoyl Carnitine [peroxisome] → Adipoyl Carnitine [cytoplasm]
   Genes: SLC25A20

398. Production of Dodecanedioyl Carnitine
   Dodecanedioyl Coenzyme A + L-Carnitine → Dodecanedioyl Carnitine + CoA  (peroxisome)
   Genes: CROT

399. Transport of Dodecanedioyl Carnitine into Cytosol
   Dodecanedioyl Carnitine [peroxisome] → Dodecanedioyl Carnitine [cytoplasm]
   Genes: SLC25A20

400. Palmitoyl Coenzyme A:L-Carnitine O-Palmitoyltransferase, EC 2.3.1.21
   L-Carnitine + Palmitoyl Coenzyme A (N-C16:0 Coenzyme A) → CoA + L-Palmitoylcarnitine  (peroxisome)
   Genes: CPT1A and CPT2

401. Palmitoyl Coenzyme A:L-Carnitine O-Palmitoyltransferase, EC 2.3.1.21
   Arachidonoyl Coenzyme A + L-Carnitine → C20:4 Carnitine + CoA  (peroxisome)
   Genes: CPT1A and CPT2

402. Octanoyl Coenzyme A:L-Carnitine O-Octanoyltransferase, EC 2.3.1.137
   L-Carnitine + Octanoyl Coenzyme A (N-C8:0 Coenzyme A) → Octanoyl Carnitine + CoA  (peroxisome)
   Genes: CROT

403. Production of Sebacoyl Carnitine
   L-Carnitine + Sebacoyl Coenzyme A → Sebacoyl Carnitine + CoA  (peroxisome)
   Genes: CROT

404. Transport of Sebacoyl Carnitine into Cytosol
   Sebacoyl Carnitine [peroxisome] → Sebacoyl Carnitine [cytoplasm]
   Genes: SLC25A20

405. Production of Suberyl Carnitine
   L-Carnitine + Suberyl Coenzyme A → Suberyl Carnitine + CoA  (peroxisome)
   Genes: CROT

406. Transport of Suberyl Carnitine into Cytosol
   Suberyl Carnitine [peroxisome] → Suberyl Carnitine [cytoplasm]
   Genes: SLC25A20

407. Production of Succinyl Carnitine
   L-Carnitine + Succinyl Coenzyme A → Succinyl Carnitine + CoA  (peroxisome)
   Genes: CROT

408. Transport of Succinyl Carnitine into Cytosol
   Succinyl Carnitine [peroxisome] → Succinyl Carnitine [cytoplasm]
   Genes: SLC25A20

409. Octanoyl Coenzyme A:L-Carnitine O-Octanoyltransferase, EC 2.3.1.137
   Octanoyl Carnitine + CoA → L-Carnitine + Octanoyl Coenzyme A (N-C8:0 Coenzyme A)  (mitochondrion)

410. (5-Glutamyl)-Peptide:Amino-Acid 5-Glutamyltransferase Arachidonic Acid Metabolism, EC 2.3.2.2
   H2O + Leukotriene C4 → L-Glutamate + Leukotriene D4  (cytoplasm)
   Genes: GGT5 or GGT1 or GGTLC1 or GGT2P or LOC102724197 or GGT7 or GGT6 or ((GGT5 or GGT1 or GGTLC1 or GGT2P or LOC102724197 or GGT7 or GGT6) and GGTLC2)

411. Long-Chain-Fatty-Acid---Coa Ligase, EC 6.2.1.3
   ATP + CoA + Hexadecenoate (N-C16:1) → AMP + Trans-Hexadec-2-Enoyl Coenzyme A + Diphosphate  (endoplasmic_reticulum)
   Genes: ACSL4 or ACSL3 or ACSBG2 or SLC27A2 or ACSL1 or ACSL6 or ACSL5

412. Long-Chain-Fatty-Acid---Coa Ligase, EC 6.2.1.3
   ATP + CoA + Hexadecenoate (N-C16:1) → AMP + Trans-Hexadec-2-Enoyl Coenzyme A + Diphosphate  (cytoplasm)
   Genes: ACSL4 or ACSL3 or ACSBG2 or SLC27A2 or ACSL1 or ACSL6 or ACSL5

413. Long-Chain-Fatty-Acid---Coa Ligase, EC 6.2.1.3
   ATP + CoA + 8 H+ + Stearidonic Acid C18:4, N-3 → AMP + Diphosphate + Stearoyl Coenzyme A (N-C18:0 Coenzyme A)  (endoplasmic_reticulum)
   Genes: ACSL4 or ACSL3 or ACSBG2 or SLC27A2 or ACSL1 or ACSL6 or ACSL5

414. Long-Chain-Fatty-Acid---Coa Ligase, EC 6.2.1.3
   ATP + CoA + Octadecenoate (N-C18:1) → AMP + Octadecenoyl Coenzyme A (N-C18:1 Coenzyme A) + Diphosphate  (endoplasmic_reticulum)
   Genes: ACSL4 or ACSL3 or ACSBG2 or SLC27A2 or ACSL1 or ACSL6 or ACSL5

415. Long-Chain-Fatty-Acid---Coa Ligase, EC 6.2.1.3
   ATP + CoA + Linoleate → AMP + Linoleic Coenzyme A + Diphosphate  (endoplasmic_reticulum)
   Genes: ACSL4 or ACSL3 or ACSBG2 or SLC27A2 or ACSL1 or ACSL6 or ACSL5

416. Palmitoyl Coenzyme A:L-Carnitine O-Palmitoyltransferase, EC 2.3.1.21
   L-Carnitine + Linoleic Coenzyme A → CoA + Linoleyl Carnitine  (endoplasmic_reticulum)
   Genes: CPT1A and CPT2

417. Long-Chain-Fatty-Acid---Coa Ligase, EC 6.2.1.3
   ATP + CoA + Alpha-Linolenate → AMP + Gamma-Linolenoyl Coenzyme A + Diphosphate  (endoplasmic_reticulum)
   Genes: ACSL4 or ACSL3 or ACSBG2 or SLC27A2 or ACSL1 or ACSL6 or ACSL5

418. Long-Chain-Fatty-Acid---Coa Ligase, EC 6.2.1.3
   ATP + CoA + Gamma-Linolenate → AMP + Gamma-Linolenoyl Coenzyme A + Diphosphate  (endoplasmic_reticulum)
   Genes: ACSL4 or ACSL3 or ACSBG2 or SLC27A2 or ACSL1 or ACSL6 or ACSL5

419. Long-Chain-Fatty-Acid---Coa Ligase, EC 6.2.1.3
   Arachidonate + ATP + CoA → AMP + Arachidonoyl Coenzyme A + Diphosphate  (endoplasmic_reticulum)
   Genes: ACSL4 or ACSL3 or ACSBG2 or SLC27A2 or ACSL1 or ACSL6 or ACSL5

420. Palmitoyl Coenzyme A:L-Carnitine O-Palmitoyltransferase, EC 2.3.1.21
   Arachidonoyl Coenzyme A + L-Carnitine → C20:4 Carnitine + CoA  (endoplasmic_reticulum)
   Genes: CPT1A and CPT2

421. Acyl-CoA Oxidase, EC 1.3.3.6
   Lauroyl Coenzyme A + Ubiquinone-10 → Trans-Dodec-2-Enoyl Coenzyme A + Ubiquinol-10  (mitochondrion)
   Genes: ACOX3 or ACOX1

422. Acyl-CoA Oxidase, EC 1.3.3.6
   Decanoyl Coenzyme A (N-C10:0 Coenzyme A) + Ubiquinone-10 → Trans-Dec-2-Enoyl Coenzyme A + Ubiquinol-10  (mitochondrion)
   Genes: ACOX3 or ACOX1

423. Fatty Acid Beta Oxidation (C10:1->C8), Mitochondrial
   CoA + Trans-Dec-2-Enoyl Coenzyme A + H2O + NAD+ → Acetyl Coenzyme A + H+ + NADH + Octanoyl Coenzyme A (N-C8:0 Coenzyme A)  (mitochondrion)
   Genes: ECHS1 and HADH and ACAA2

424. Dodecenoyl Coenzyme A Isomerase, EC 5.3.3.8
   Trans-Dec-2-Enoyl Coenzyme A → 3-Decenoyl Coenzyme A  (mitochondrion)
   Genes: ECI1 or ECI2 or EHHADH

425. Long-Chain-Fatty-Acid Coenzyme A Ligase, EC 6.2.1.3
   ATP + CoA + Hexadecenoate (N-C16:1) → AMP + Palmitoleyl Coenzyme A + Diphosphate  (endoplasmic_reticulum)
   Genes: ACSL4 or ACSL3 or ACSBG2 or SLC27A2 or ACSL1 or ACSL6 or ACSL5

426. Palmitoyl Coenzyme A:L-Carnitine O-Palmitoyltransferase, EC 2.3.1.21
   L-Carnitine + Palmitoleyl Coenzyme A → CoA + Palmitoleoyl-Carnitine  (endoplasmic_reticulum)
   Genes: CPT1A and CPT2

427. RE1516M, EC 1.3.99.13
   FAD + Linoleic Coenzyme A → Trans,Cis,Cis-2,9,12-Octadecatrienoyl Coenzyme A + FADH2  (mitochondrion)
   Genes: ACADL or ACOX1

428. Enoyl Coenzyme A Hydratase, EC 4.2.1.17
   Trans,Cis,Cis-2,9,12-Octadecatrienoyl Coenzyme A + H2O → (3S)-3-Hydroxylinoleoyl Coenzyme A  (mitochondrion)
   Genes: ECHS1 or HADHA or EHHADH or HADHB

429. 3-Hydroxyacyl Coenzyme A Dehydrogenase, EC 1.1.1.35
   (3S)-3-Hydroxylinoleoyl Coenzyme A + NAD+ → 3-Oxolinoleoyl Coenzyme A + H+ + NADH  (mitochondrion)
   Genes: HADHA or HSD17B4 or EHHADH or HADH or HSD17B10 or HADHB

430. Acetyl Coenzyme A C-Acyltransferase, EC 2.3.1.16
   3-Oxolinoleoyl Coenzyme A + CoA → Cis,Cis-Palmito-7,10-Dienoyl Coenzyme A + Acetyl Coenzyme A  (mitochondrion)
   Genes: ACAA2 or HADHB or HADHA

431. RE1517M, EC 1.3.99.13
   Cis,Cis-Palmito-7,10-Dienoyl Coenzyme A + FAD → Trans,Cis,Cis-2,7,10-Hexadecatrienoyl Coenzyme A + FADH2  (mitochondrion)
   Genes: ACADL or ACOX1

432. Enoyl Coenzyme A Hydratase, EC 4.2.1.17
   Trans,Cis,Cis-2,7,10-Hexadecatrienoyl Coenzyme A + H2O → (3S)-3-Hydroxy-Cis,Cis-Palmito-7,10-Dienoyl Coenzyme A  (mitochondrion)
   Genes: ECHS1 or HADHA or EHHADH or HADHB

433. 3-Hydroxyacyl Coenzyme A Dehydrogenase, EC 1.1.1.35
   (3S)-3-Hydroxy-Cis,Cis-Palmito-7,10-Dienoyl Coenzyme A + NAD+ → 3-Oxo-Cis,Cis-7,10-Hexadecadienoyl Coenzyme A + H+ + NADH  (mitochondrion)
   Genes: HSD17B4 or EHHADH or HADH or HSD17B10

434. Acetyl Coenzyme A C-Acyltransferase, EC 2.3.1.16
   3-Oxo-Cis,Cis-7,10-Hexadecadienoyl Coenzyme A + CoA → Cis,Cis-Myristo-5,8-Dienoyl Coenzyme A + Acetyl Coenzyme A  (mitochondrion)
   Genes: ACAA2 or HADHB or HADHA

435. RE1518M, EC 1.3.99.13
   Cis,Cis-Myristo-5,8-Dienoyl Coenzyme A + FAD → Trans-2-Cis,Cis-5,8-Tetradecatrienoyl Coenzyme A + FADH2  (mitochondrion)
   Genes: ACADL or ACOX1

436. Enoyl Coenzyme A Hydratase, EC 4.2.1.17
   Trans-2-Cis,Cis-5,8-Tetradecatrienoyl Coenzyme A + H2O → 3(S)-Hydroxy-5Z,8Z-Tetradecadienoyl Coenzyme A  (mitochondrion)
   Genes: ECHS1 or HADHA or EHHADH or HADHB

437. 3-Hydroxyacyl Coenzyme A Dehydrogenase, EC 1.1.1.35
   3(S)-Hydroxy-5Z,8Z-Tetradecadienoyl Coenzyme A + NAD+ → 3-Oxo-Cis,Cis-5,8-Tetradecadienoyl Coenzyme A + H+ + NADH  (mitochondrion)
   Genes: HSD17B4 or EHHADH or HADH or HSD17B10

438. Acetyl Coenzyme A C-Acyltransferase, EC 2.3.1.16
   3-Oxo-Cis,Cis-5,8-Tetradecadienoyl Coenzyme A + CoA → Cis,Cis-3,6-Dodecadienoyl Coenzyme A + Acetyl Coenzyme A  (mitochondrion)
   Genes: ACAA2 or HADHB or HADHA

439. Dodecenoyl Coenzyme A Isomerase, EC 5.3.3.8
   Cis,Cis-3,6-Dodecadienoyl Coenzyme A → Trans,Cis-Lauro-2,6-Dienoyl Coenzyme A  (mitochondrion)
   Genes: ECI1 or ECI2 or EHHADH

440. Enoyl Coenzyme A Hydratase, EC 4.2.1.17
   Trans,Cis-Lauro-2,6-Dienoyl Coenzyme A + H2O → (3S)-3-Hydroxydodec-Cis-6-Enoyl Coenzyme A  (mitochondrion)
   Genes: ECHS1 or HADHA or EHHADH or HADHB

441. 3-Hydroxyacyl Coenzyme A Dehydrogenase, EC 1.1.1.35
   (3S)-3-Hydroxydodec-Cis-6-Enoyl Coenzyme A + NAD+ → 3-Oxolaur-6-Cis-Enoyl Coenzyme A + H+ + NADH  (mitochondrion)
   Genes: HSD17B4 or EHHADH or HADH or HSD17B10

442. Acetyl Coenzyme A C-Acyltransferase, EC 2.3.1.16
   3-Oxolaur-6-Cis-Enoyl Coenzyme A + CoA → Acetyl Coenzyme A + 4-Decenoyl Coenzyme A  (mitochondrion)
   Genes: ACAA2 or HADHB or HADHA

443. Dodecenoyl Coenzyme A Isomerase, EC 5.3.3.8
   Trans-2-Cis,Cis-5,8-Tetradecatrienoyl Coenzyme A → (3E,5Z,8Z)-Tetradecatrienoyl Coenzyme A  (mitochondrion)
   Genes: ECI1 or ECI2 or EHHADH

444. RE3000M, EC 2.3.1.16
   (3E,5Z,8Z)-Tetradecatrienoyl Coenzyme A → Trans-2-Cis,Cis-4,8-Tetradecatrienoyl Coenzyme A  (mitochondrion)
   Genes: ECH1

445. 2,4-Dienoyl Coenzyme A Reductase (NADPH), EC 1.3.1.34
   Trans-2-Cis,Cis-4,8-Tetradecatrienoyl Coenzyme A + H+ + NADPH → Trans-3-Cis-8-Tetradecadienoyl Coenzyme A + NADP+  (mitochondrion)
   Genes: DECR1

446. Acyl Coenzyme A Oxidase, EC 1.3.3.6
   Cis,Cis-Myristo-5,8-Dienoyl Coenzyme A + Oxygen → Trans-2-Cis,Cis-5,8-Tetradecatrienoyl Coenzyme A + Hydrogen Peroxide  (mitochondrion)
   Genes: ACOX1

447. RE1519X, EC 1.3.99.13
   4-Decenoyl Coenzyme A + FAD → 2,4-Decadienoyl Coenzyme A + FADH2  (peroxisome)
   Genes: ACOX1 or ACOX3

448. Long-Chain-Fatty-Acid- Coenzyme A Ligase, EC 6.2.1.3
   ATP + CoA + Hexadecenoate (N-C16:1) → AMP + Palmitoleyl Coenzyme A + Diphosphate  (mitochondrion)
   Genes: ACSL4 or ACSL3 or ACSL1 or ACSL5 or ACSL6

449. Dodecenoyl Coenzyme A Isomerase, EC 5.3.3.8
   3Z,7Z,10Z-Hexadecatrienoyl Coenzyme A → Trans,Cis,Cis-2,7,10-Hexadecatrienoyl Coenzyme A  (mitochondrion)
   Genes: ECI1 or ECI2 or EHHADH

450. Dodecenoyl Coenzyme A Isomerase, EC 5.3.3.8
   Trans-2-Cis-8-Tetradecadienoyl Coenzyme A → Trans-3-Cis-8-Tetradecadienoyl Coenzyme A  (mitochondrion)
   Genes: ECI1 or ECI2 or EHHADH

451. Enoyl Coenzyme A Hydratase, EC 4.2.1.17
   Trans-2-Cis-8-Tetradecadienoyl Coenzyme A + H2O → (3S)-3-Hydroxy-Cis-8-Tetradecenoyl Coenzyme A  (mitochondrion)
   Genes: ECHS1 or HADHA or EHHADH or HADHB

452. 3-Hydroxyacyl Coenzyme A Dehydrogenase, EC 1.1.1.35
   (3S)-3-Hydroxy-Cis-8-Tetradecenoyl Coenzyme A + NAD+ → 3-Oxo-Cis-8-Tetradecenoyl Coenzyme A + H+ + NADH  (mitochondrion)
   Genes: HSD17B4 or EHHADH or HADH or HSD17B10

453. Acetyl Coenzyme A C-Acyltransferase, EC 2.3.1.16
   3-Oxo-Cis-8-Tetradecenoyl Coenzyme A + CoA → Cis-6-Dodecenoyl Coenzyme A + Acetyl Coenzyme A  (mitochondrion)
   Genes: ACAA2 or HADHB or HADHA

454. Acyl Coenzyme A Oxidase, EC 1.3.3.6
   Cis-6-Dodecenoyl Coenzyme A + Oxygen → Trans,Cis-Lauro-2,6-Dienoyl Coenzyme A + Hydrogen Peroxide  (mitochondrion)
   Genes: ACOX1

455. RE3103, EC 1.13.11.31
   H+ + Gamma-Linolenoyl Coenzyme A + Malonyl Coenzyme A → 3-Oxo-Dihomo-Gama-Linolenoyl Coenzyme A + CO2 + CoA  (cytoplasm)
   Genes: ELOVL4 or ELOVL6 or ELOVL5 or ELOVL2

456. RE3104, EC 3.3.2.9
   Trans-2-Cis,Cis,Cis-8,11,14-Eicosatetraenoyl Coenzyme A + H+ + NADPH → Dihomo-Gamma-Linolenyl Coenzyme A + NADP+  (cytoplasm)

457. Palmitoyl Coenzyme A Hydrolase, EC 3.1.2.2
   Dihomo-Gamma-Linolenyl Coenzyme A + H2O → CoA + Dihomo-Gamma-Linolenate + H+  (cytoplasm)
   Genes: ACOT7 or ACOT2 or BAAT or ACOT4 or ACOT1 or ACOT6 or LOC344967

458. RE3165
   Dihomo-Gamma-Linolenyl Coenzyme A + H+ + Malonyl Coenzyme A → 3-Oxo-Docosa-Cis,Cis,Cis-10,13,16-Trienoyl Coenzyme A + CO2 + CoA  (cytoplasm)
   Genes: ELOVL4 or ELOVL6 or ELOVL5 or ELOVL2

459. RE3166, EC 6.2.1.3
   3-Oxo-Docosa-Cis,Cis,Cis-10,13,16-Trienoyl Coenzyme A + H+ + NADPH → 3(S)-Hydroxy-10,13,16-All-Cis-Docosatrienoyl Coenzyme A + NADP+  (cytoplasm)

460. RE3167, EC 1.3.1.70
   3(S)-Hydroxy-10,13,16-All-Cis-Docosatrienoyl Coenzyme A → Trans,Cis,Cis,Cis-2,10,13,16-Docosatetraenoyl Coenzyme A + H2O  (cytoplasm)

461. RE3168, EC 5.3.3.5
   Trans,Cis,Cis,Cis-2,10,13,16-Docosatetraenoyl Coenzyme A + H+ + NADPH → 10Z,13Z,16Z-Docosatrienoyl Coenzyme A + NADP+  (cytoplasm)

462. Palmitoyl Coenzyme A Hydrolase, EC 3.1.2.2
   10Z,13Z,16Z-Docosatrienoyl Coenzyme A + H2O → 10Z,13Z,16Z-Docosatriynoic Acid + CoA + H+  (cytoplasm)
   Genes: ACOT7 or ACOT2 or BAAT or ACOT4 or ACOT1 or ACOT6 or LOC344967

463. RE3110, EC 3.3.2.9
   H+ + Malonyl Coenzyme A + Stearidonoyl Coenzyme A → 3-Keto-Eicosa-8,11,14,17-All-Cis-Tetraenoyl Coenzyme A + CO2 + CoA  (cytoplasm)
   Genes: ELOVL4 or ELOVL6 or ELOVL5 or ELOVL2

464. RE3112, EC 1.13.11.34
   3-Keto-Eicosa-8,11,14,17-All-Cis-Tetraenoyl Coenzyme A + H+ + NADPH → 3(S)-Hydroxy-All-Cis-8,11,14,17-Eicosatetraenoyl Coenzyme A + NADP+  (cytoplasm)

465. RE3113, EC 1.2.1.36
   3(S)-Hydroxy-All-Cis-8,11,14,17-Eicosatetraenoyl Coenzyme A → Eicosa-2E,8Z,11Z,14Z,17Z-Pentaenoyl Coenzyme A + H2O  (cytoplasm)

466. RE3106, EC 3.3.2.9
   Eicosa-2E,8Z,11Z,14Z,17Z-Pentaenoyl Coenzyme A + H+ + NADPH → (8Z,11Z,14Z,17Z)-Eicosatetraenoyl Coenzyme A + NADP+  (cytoplasm)

467. Palmitoyl Coenzyme A Hydrolase, EC 3.1.2.2
   (8Z,11Z,14Z,17Z)-Eicosatetraenoyl Coenzyme A + H2O → CoA + Omega-3-Arachidonic Acid + H+  (cytoplasm)
   Genes: ACOT7 or ACOT2 or BAAT or ACOT4 or ACOT1 or ACOT6 or LOC344967

468. RE3170
   (8Z,11Z,14Z,17Z)-Eicosatetraenoyl Coenzyme A + H+ + Malonyl Coenzyme A → 3-Oxo-Docosa-10,13,16,19-All-Cis-Tetraenoyl Coenzyme A + CO2 + CoA  (cytoplasm)
   Genes: ELOVL4 or ELOVL6 or ELOVL5 or ELOVL2

469. RE3171, EC 1.3.3.6
   3-Oxo-Docosa-10,13,16,19-All-Cis-Tetraenoyl Coenzyme A + H+ + NADPH → 3(S)-Hydroxy-Docosa-10,13,16,19-All-Cis-Tetraenoyl Coenzyme A + NADP+  (cytoplasm)

470. RE3172, EC 6.2.1.3
   3(S)-Hydroxy-Docosa-10,13,16,19-All-Cis-Tetraenoyl Coenzyme A → Trans,Cis,Cis,Cis,Cis-2,10,13,16,19-Docosapentaenoyl Coenzyme A + H2O  (cytoplasm)

471. RE3169, EC 4.2.1.17
   Trans,Cis,Cis,Cis,Cis-2,10,13,16,19-Docosapentaenoyl Coenzyme A + H+ + NADPH → 10Z,13Z,16Z,19Z-Docosatetraenoyl Coenzyme A + NADP+  (cytoplasm)

472. Palmitoyl Coenzyme A Hydrolase, EC 3.1.2.2
   10Z,13Z,16Z,19Z-Docosatetraenoyl Coenzyme A + H2O → 10Z,13Z,16Z,19Z-Docosatetraenoic Acid + CoA + H+  (cytoplasm)
   Genes: ACOT7 or ACOT2 or BAAT or ACOT4 or ACOT1 or ACOT6 or LOC344967

473. RE3174
   10Z,13Z,16Z,19Z-Docosatetraenoyl Coenzyme A + H+ + Malonyl Coenzyme A → 3-Oxo-Tetracosa-12,15,18,21-All-Cis-Tetraenoyl Coenzyme A + CO2 + CoA  (cytoplasm)
   Genes: ELOVL4 or ELOVL6 or ELOVL5 or ELOVL2

474. RE3175
   3-Oxo-Tetracosa-12,15,18,21-All-Cis-Tetraenoyl Coenzyme A + H+ + NADPH → 3(S)-Hydroxy-Tetracosa-12,15,18,21-All-Cis-Tetraenoyl Coenzyme A + NADP+  (cytoplasm)

475. RE3176
   3(S)-Hydroxy-Tetracosa-12,15,18,21-All-Cis-Tetraenoyl Coenzyme A → Trans,Cis,Cis,Cis,Cis-2,12,15,18,21-Tetracosapentaenoyl Coenzyme A + H2O  (cytoplasm)

476. RE3173
   Trans,Cis,Cis,Cis,Cis-2,12,15,18,21-Tetracosapentaenoyl Coenzyme A + H+ + NADPH → 12Z,15Z,18Z,21Z-Tetracosatetraenoyl Coenzyme A + NADP+  (cytoplasm)

477. Palmitoyl Coenzyme A Hydrolase, EC 3.1.2.2
   12Z,15Z,18Z,21Z-Tetracosatetraenoyl Coenzyme A + H2O → 12Z,15Z,18Z,21Z-Tetracosatetraenoic Acid + CoA + H+  (cytoplasm)
   Genes: ACOT7 or ACOT2 or BAAT or ACOT4 or ACOT1 or ACOT6 or LOC344967

478. RE3120
   H+ + Malonyl Coenzyme A + Eicosa-5,8,11,14,17-All-Cis-Pentaenoyl Coenzyme A → 3-Oxo-Docosa-7,10,13,16,19-All-Cis-Pentaenoyl Coenzyme A + CO2 + CoA  (cytoplasm)
   Genes: ELOVL4 or ELOVL6 or ELOVL5 or ELOVL2

479. RE3121, EC 6.2.1.3
   3-Oxo-Docosa-7,10,13,16,19-All-Cis-Pentaenoyl Coenzyme A + H+ + NADPH → 3(S)-Hydroxy-Docosa-7,10,13,16,19-All-Cis-Pentaenoyl Coenzyme A + NADP+  (cytoplasm)

480. RE3122, EC 6.2.1.24
   3(S)-Hydroxy-Docosa-7,10,13,16,19-All-Cis-Pentaenoyl Coenzyme A → 2-Trans-7,10,13,16,19-All-Cis-Docosahexaenoyl Coenzyme A + H2O  (cytoplasm)

481. RE3119
   2-Trans-7,10,13,16,19-All-Cis-Docosahexaenoyl Coenzyme A + H+ + NADPH → Docosa-7,10,13,16,19-All-Cis-Pentaenoyl Coenzyme A + NADP+  (cytoplasm)

482. Palmitoyl Coenzyme A Hydrolase, EC 3.1.2.2
   Docosa-7,10,13,16,19-All-Cis-Pentaenoyl Coenzyme A + H2O → Docosapentaenoic Acid + CoA + H+  (cytoplasm)
   Genes: ACOT7 or ACOT2 or BAAT or ACOT4 or ACOT1 or ACOT6 or LOC344967

483. Long-Chain-Fatty-Acid- Coenzyme A Ligase, EC 6.2.1.3
   ATP + CoA + Timnodonic Acid C20:5, N-3 → AMP + Diphosphate + Eicosa-5,8,11,14,17-All-Cis-Pentaenoyl Coenzyme A  (endoplasmic_reticulum)
   Genes: SLC27A2 or ACSL4 or ACSL3 or ACSL1 or ACSL5 or ACSL6

484. Long-Chain-Fatty-Acid- Coenzyme A Ligase, EC 6.2.1.3
   ATP + CoA + 6Z,9Z,12Z,15Z,18Z,21Z-Tetracosahexaenoic Acid → AMP + Diphosphate + Tetracosa-6,9,12,15,18,21-All-Cis-Hexaenoyl Coenzyme A  (endoplasmic_reticulum)
   Genes: SLC27A2 or ACSL4 or ACSL3 or ACSL1 or ACSL5 or ACSL6

485. RE3151, EC 1.1.1.145
   Arachidonoyl Coenzyme A + H+ + Malonyl Coenzyme A → 3-Oxo-Docosa-7,10,13,16-All-Cis-Tetraenoyl Coenzyme A + CO2 + CoA  (cytoplasm)
   Genes: ELOVL4 or ELOVL6 or ELOVL5 or ELOVL2

486. RE3152, EC 1.1.1.145
   3-Oxo-Docosa-7,10,13,16-All-Cis-Tetraenoyl Coenzyme A + H+ + NADPH → 3(S)-Hydroxy-Docosa-7,10,13,16-All-Cis-Tetraenoyl Coenzyme A + NADP+  (cytoplasm)

487. RE3153
   3(S)-Hydroxy-Docosa-7,10,13,16-All-Cis-Tetraenoyl Coenzyme A → 2E,7Z,10Z,13Z,16Z-Docosapentaenoyl Coenzyme A + H2O  (cytoplasm)

488. RE3154
   3-Oxo-Tetracosa-9,12,15,18-All-Cis-Tetraenoyl Coenzyme A + H+ + NADPH → 3(S)-Hydroxy-Tetracosa-12,15,18,21-All-Cis-Tetraenoyl Coenzyme A + NADP+  (cytoplasm)

489. Long-Chain-Fatty-Acid- Coenzyme A Ligase, EC 6.2.1.3
   ATP + CoA + 6Z,9Z,12Z,15Z,18Z-Tetracosapentaenoic Acid → AMP + Diphosphate + Tetracosa-6,9,12,15,18-All-Cis-Pentaenoyl Coenzyme A  (endoplasmic_reticulum)
   Genes: SLC27A2 or ACSL4 or ACSL3 or ACSL1 or ACSL5 or ACSL6

490. RE3161
   H+ + Linoleic Coenzyme A + Malonyl Coenzyme A → 3-Oxoeicosa-Cis,Cis-11,14-Dienoyl Coenzyme A + CO2 + CoA  (cytoplasm)
   Genes: ELOVL4 or ELOVL6 or ELOVL5 or ELOVL2

491. RE3162
   3-Oxoeicosa-Cis,Cis-11,14-Dienoyl Coenzyme A + H+ + NADPH → (3S)-Hydroxy-Eicosa-Cis,Cis-11,14-Dienoyl Coenzyme A + NADP+  (cytoplasm)

492. RE3163
   (3S)-Hydroxy-Eicosa-Cis,Cis-11,14-Dienoyl Coenzyme A → Trans,Cis,Cis-2,11,14-Eicosatrienoyl Coenzyme A + H2O  (cytoplasm)

493. Hydrolysis of Trans, Cis, Cis-2, 11, 14-Eicosatrienoyl Coenzyme A to Trans, Cis, Cis-2, 11, 14-Eicosatrienoic Acid, EC 3.1.2.2
   Trans,Cis,Cis-2,11,14-Eicosatrienoyl Coenzyme A + H2O → CoA + Trans,Cis,Cis-2,11,14-Eicosatrienoic Acid + H+  (cytoplasm)
   Genes: ACOT1 or ACOT7 or ACOT11 or ACOT13

494. RE3164
   Trans,Cis,Cis-2,11,14-Eicosatrienoyl Coenzyme A + H+ + NADPH → (11Z,14Z)-Icosadienoyl Coenzyme A + NADP+  (cytoplasm)

495. Acylcoa Hydrolase, Cis, Cis-11, 14-Eicosadienoyl Coenzyme A, EC 3.1.2.2
   (11Z,14Z)-Icosadienoyl Coenzyme A + H2O → CoA + Cis,Cis-11,14-Eicosadienoic Acid + H+  (cytoplasm)

496. Palmitoyl Coenzyme A Hydrolase, EC 3.1.2.2
   (11Z,14Z)-Icosadienoyl Coenzyme A + H2O → 11Z,14Z-Eicosadienoic Acid + CoA + H+  (cytoplasm)
   Genes: ACOT7 or ACOT2 or BAAT or ACOT4 or ACOT1 or ACOT6 or LOC344967

497. Thioesterification of Suberyl Coenzyme A for Release into Cytosol
   H2O + Suberyl Coenzyme A → CoA + H+ + Suberic Acid  (peroxisome)
   Genes: ACOT8

498. Activation of Sebacic Acidd
   ATP + CoA + Sebacicacid → AMP + Diphosphate + Sebacoyl Coenzyme A  (cytoplasm)

499. Thioesterification of Sebacoylcoa for Release into Cytosol
   H2O + Sebacoyl Coenzyme A → CoA + H+ + Sebacicacid  (peroxisome)
   Genes: ACOT8

500. Activation of Suberic Acid for Formation of Suberyl Carnitine
   ATP + CoA + Suberic Acid → AMP + Diphosphate + Suberyl Coenzyme A  (cytoplasm)

501. Activation of Succinate
   ATP + CoA + Succinate → AMP + Diphosphate + Succinyl Coenzyme A  (cytoplasm)

502. Thioesterification of Succinyl Coenzyme A for Release into Cytosol, EC 3.1.2.3
   H2O + Succinyl Coenzyme A → CoA + H+ + Succinate  (peroxisome)
   Genes: ACOT4 or ACOT8

503. Hydrolysis of Tetradecadienoyl Coenzyme A to Cis-5, 8-Tetradecadienoic Acid, EC 3.1.2.2
   H2O + Tetradecadienoyl Coenzyme A → CoA + H+ + Cia-5,8, Tetradecadienoic Acid  (cytoplasm)

504. Uptake of Docosanoic Acid by Cells by Diffusion
   Docosanoic Acid [extracellular] → Docosanoic Acid [cytoplasm]

505. Transport of Docosanoic Acid by Diffusion
   Docosanoic Acid [cytoplasm] → Docosanoic Acid [endoplasmic_reticulum]

506. Transport of 2-Methylcrotonoyl Coenzyme A into Cytosol
   2-Methylcrotonoyl Coenzyme A [mitochondrion] → 2-Methylcrotonoyl Coenzyme A [cytoplasm]
   Genes: DBI

507. Transport of (R)-3-Hydroxybutanoyl Coenzyme A into Cytosol
   (R)-3-Hydroxybutanoyl Coenzyme A [mitochondrion] → (R)-3-Hydroxybutanoyl Coenzyme A [cytoplasm]
   Genes: DBI

508. Transport of Glutaryl Coenzyme A from Mitochondria into Cytosol
   Glutaryl Coenzyme A [mitochondrion] → Glutaryl Coenzyme A [cytoplasm]
   Genes: DBI

509. Electron Transfer Flavoprotein
   Electron Transfer Flavoprotein Oxidized + FADH2 → Electron Transfer Flavoprotein Reduced + FAD  (mitochondrion)
   Genes: ETFB and ETFA

510. Electron Transfer Flavoprotein-Ubiquinone Oxidoreductase, EC 1.5.5.1
   Electron Transfer Flavoprotein Reduced + Ubiquinone-10 → Electron Transfer Flavoprotein Oxidized + Ubiquinol-10  (mitochondrion)
   Genes: ETFDH

511. Fatty-Acid- Coenzyme A Ligase, EC 6.2.1.3
   ATP + CoA + Cervonic Acid, C22:6 N-3 → AMP + Cervonyl Coenzyme A + Diphosphate  (cytoplasm)
   Genes: ACSL1

512. Palmitoyl Coenzyme A Hydrolase, EC 3.1.2.2
   Cervonyl Coenzyme A + H2O → CoA + Cervonic Acid, C22:6 N-3 + H+  (cytoplasm)
   Genes: ACOT7 or ACOT2 or BAAT or ACOT4 or ACOT1 or ACOT6 or LOC344967

513. Beta Oxidation of Long Chain Fatty Acid, EC 1.3.99.3
   6 CoA + 6 FAD + 6 H2O + 6 NAD+ + Myristoyl Coenzyme A → 7 Acetyl Coenzyme A + 6 FADH2 + 6 H+ + 6 NADH  (mitochondrion)
   Genes: ACADS or ACADM

514. Fatty Acid Beta Oxidation (C14->C14Oh), Mitochondrial
   FAD + H2O + Myristoyl Coenzyme A → (S)-3-Hydroxytetradecanoyl Coenzyme A + FADH2  (mitochondrion)
   Genes: ACADVL and HADHA

515. Transport of (S)-3-Hydroxytetradecanoyl Coenzyme A from Mitochondria into the Cytosol
   (S)-3-Hydroxytetradecanoyl Coenzyme A [mitochondrion] → (S)-3-Hydroxytetradecanoyl Coenzyme A [cytoplasm]
   Genes: DBI

516. Medium-Chain Acyl Coenzyme A Dehydrogenase, EC 1.3.8.7, 1.3.8.8, 1.3.8.9, 1.3.99.-
   FAD + Myristoyl Coenzyme A → (2E)-Tetradecenoyl Coenzyme A + FADH2  (mitochondrion)
   Genes: ACADVL or ACADL or ACADM or ACAD9

517. Trans-Tetradec-2-Enoyl Coenzyme A Reductase, EC 1.3.1.38
   (2E)-Tetradecenoyl Coenzyme A + H+ + NADPH → NADP+ + Myristoyl Coenzyme A  (mitochondrion)
   Genes: PECR or MECR

518. Acyl-CoA Oxidase, EC 1.3.3.6
   Ubiquinone-10 + Myristoyl Coenzyme A → (2E)-Tetradecenoyl Coenzyme A + Ubiquinol-10  (mitochondrion)
   Genes: ACOX3 or ACOX1